One subsystem of 817.86 (emmamglass/PATHGENN), a genome-scale metabolic model of Bacteroides fragilis: 17 reactions and 20 genes.
The model file names no subsystems; reactions are grouped by the subsystem or pathway that their identifiers have in BiGG, VMH, KEGG or MetaCyc, so a group may be only a fragment of its pathway.
Gene identifiers with a prefix, such as afr:AFE_2559, appear to be sequence matches in KEGG and can belong to other species.

1. Molybdenum Cofactor Biosynthesis Protein 1, EC 4.1.99.18
   H2O + GTP → 8-amino-2,12,12-trihydroxy-4,4a,5a,6,9,10,11,11a,12,12a-decahydro-[1,3,2]dioxaphosphinino[4',5':5,6]pyrano[3,2-g]pteridine 2-oxide + PPi + H+  (cytosol)
   Genes: afr:AFE_2559 or mtuh:I917_06110 or rpy:Y013_07080 or dmt:DESME_00875

2. Gtp 8,9-Hydrolase, EC 3.5.4.16
   H2O + GTP → Formamidopyrimidine nucleoside triphosphate + H+  (cytosol)
   Genes: hmr:Hipma_1247 or bfr:BF3954 or wsu:WS2117

3. Formamidopyrimidine Nucleoside Triphosphate Amidohydrolase, EC 3.5.4.16
   H2O + Formamidopyrimidine nucleoside triphosphate ⇌ 2,5-Diaminopyrimidine nucleoside triphosphate + Formate + H+  (cytosol)
   Genes: hmr:Hipma_1247 or bfr:BF3954 or wsu:WS2117

4. 2,5-Diaminopyrimidine Nucleoside Triphosphate Mutase, EC 3.5.4.16
   2,5-Diaminopyrimidine nucleoside triphosphate ⇌ 2,5-Diamino-6-(5'-triphosphoryl-3',4'-trihydroxy-2'-oxopentyl)- amino-4-oxopyrimidine  (cytosol)
   Genes: hmr:Hipma_1247 or bfr:BF3954 or wsu:WS2117

5. 2-Amino-4-Hydroxy-6-(Erythro-1,2,3-Trihydroxypropyl) Dihydropteridine Triphosphate Hydrolase, EC 3.5.4.16
   2,5-Diamino-6-(5'-triphosphoryl-3',4'-trihydroxy-2'-oxopentyl)- amino-4-oxopyrimidine → H2O + 7,8-Dihydroneopterin 3'-triphosphate  (cytosol)
   Genes: hmr:Hipma_1247 or bfr:BF3954 or wsu:WS2117

6. 2-Amino-4-Hydroxy-6-(Erythro-1,2,3-Trihydroxypropyl) Dihydropteridine Triphosphate Phosphohydrolase (Alkaline Optimum), EC 3.1.3.1
   7,8-Dihydroneopterin 3'-triphosphate + 3 H2O → Dihydroneopterin + 3 Phosphate + 2 H+  (cytosol)
   Genes: bfr:BF0480 or llm:llmg_1854

7. Dihydroneopterin Aldolase, EC 4.1.2.25
   Dihydroneopterin ⇌ Glycolaldehyde + 6-hydroxymethyl dihydropterin  (cytosol)
   Genes: bfr:BF3830

8. 2-amino-4-hydroxy-6-hydroxymethyldihydropteridine diphosphokinase, EC 2.7.6.3
   6-hydroxymethyl dihydropterin + ATP ⇌ 2-Amino-4-hydroxy-6-hydroxymethyl-7-8-dihydropteridinediphosphate + AMP + 2 H+  (cytosol)
   Genes: glj:GKIL_3835 or bfs:BF9343_0070 or bfg:BF638R_2337

9. (2-amino-4-hydroxy-7,8-dihydropteridin-6-yl)methyl-diphosphate:4-aminobenzoate 2-amino-4-hydroxydihydropteridine-6-methenyltransferase, EC 2.5.1.15
   ABEE + 2-Amino-4-hydroxy-6-hydroxymethyl-7-8-dihydropteridinediphosphate → Dihydropteroate + PPi  (cytosol)
   Genes: bfr:BF0457

10. 2-Amino-4-hydroxy-6-hydroxymethyl-7,8-dihydropteridine:4-, EC 2.5.1.15
   ABEE + 6-hydroxymethyl dihydropterin ⇌ H2O + Dihydropteroate  (cytosol)
   Genes: bfr:BF0457

11. 7,8-dihydrofolate synthetase, EC 6.3.2.12, 6.3.2.17
   ATP + L-Glutamate + Dihydropteroate → ADP + Phosphate + H+ + Dihydrofolate  (cytosol)
   Genes: bfg:BF638R_2858

12. 2-Amino-4-Hydroxy-6-(Erythro-1,2,3-Trihydroxypropyl) Dihydropteridine Triphosphate Lyase, EC 4.2.3.12
   7,8-Dihydroneopterin 3'-triphosphate ⇌ 6-Pyruvoyltetrahydropterin + Triphosphate  (cytosol)
   Genes: bfr:BF3596

13. 7,8-Dihydroneopterin 3'-Triphosphate Acetaldehyde-Lyase (6-Carboxy-5,6,7,8-Tetrahydropterin And Triphosphate-Forming), EC 4.1.2.50
   H2O + 7,8-Dihydroneopterin 3'-triphosphate ⇌ 2-amino-4-oxo-3,4,5,6,7,8-hexahydropteridine-6-carboxylate + H+ + Acetaldehyde + Triphosphate  (cytosol)
   Genes: bfr:BF3596

14. Aminodeoxychorismate Synthase, EC 2.6.1.85
   L-Glutamine + Chorismate ⇌ ADC + L-Glutamate  (cytosol)
   Genes: bfs:BF9343_2250

15. Tetrahydromethanopterin:Alpha-L-Glutamate Ligase (Adp-Forming), EC 6.3.2.33
   ATP + L-Glutamate + H4MPT → tetrahydrosarcinapterin + ADP + Phosphate + H+  (cytosol)
   Genes: mvn:Mevan_1580

16. Aminodeoxychorismate Lyase, EC 4.1.3.38
   ADC → ABEE + Pyruvate + H+  (cytosol)
   Genes: bfs:BF9343_2251

17. 7-carboxy-7-carbaguanine:ammonia ligase (ADP-forming), EC 6.3.4.20
   2-amino-4-oxo-4,7-dihydro-3H-pyrrolo[2,3-d]pyrimidine-5-carboxylate + ATP + NH3 → 7-Cyano-7-deazaguanine + H2O + ADP + Phosphate + H+  (cytosol)
   Genes: bfs:BF9343_1327

Genes: bfr:BF0480, llm:llmg_1854, afr:AFE_2559, mtuh:I917_06110, rpy:Y013_07080, dmt:DESME_00875, glj:GKIL_3835, bfs:BF9343_0070, bfg:BF638R_2337, hmr:Hipma_1247, bfr:BF3954, wsu:WS2117, bfs:BF9343_2250, bfr:BF3596, bfs:BF9343_1327, bfs:BF9343_2251, bfr:BF0457, bfr:BF3830, mvn:Mevan_1580, bfg:BF638R_2858

Subsystem: Folate biosynthesis